One subsystem of bin_155 (David-Lee86/min-com-choc), a genome-scale metabolic model of an organism or community that the file does not name: 8 reactions and 1 gene.

1. RXN-9222
   all-trans-heptaprenyl diphosphate + 4-Hydroxybenzoate -> 4-hydroxy-3-heptaprenylbenzoate + diphosphate  (cytosol)

2. RXN-9286
   4-hydroxy-3-heptaprenylbenzoate + dioxygen + NADPH + H+ -> 3,4-dihydroxy-5-all-trans-heptaprenylbenzoate + H2O + NADP+  (cytosol)

3. heptaprenyldihydroxybenzoate methyltransferase
   S-adenosyl-L-methionine + 3,4-dihydroxy-5-all-trans-heptaprenylbenzoate -> H+ + 3-methoxy-4-hydroxy-5-all-trans-heptaprenylbenzoate + S-adenosyl-L-homocysteine  (cytosol)
   Genes: bin_155_contig901_4270_5295_-

4. RXN-9288
   H+ + 3-methoxy-4-hydroxy-5-all-trans-heptaprenylbenzoate -> 2-methoxy-6-(all-trans-heptaprenyl)phenol + CO2  (cytosol)

5. RXN-9226
   2-methoxy-6-(all-trans-heptaprenyl)phenol + dioxygen + NADPH + H+ -> 2-methoxy-6-all trans-heptaprenyl-1,4-benzoquinol + H2O + NADP+  (cytosol)

6. 2-heptaprenyl-6-methoxy-1,4-benzoquinone methyltransferase
   S-adenosyl-L-methionine + 2-methoxy-6-all trans-heptaprenyl-1,4-benzoquinol -> H+ + 6-methoxy-3-methyl-2-all-trans-heptaprenyl-1,4-benzoquinol + S-adenosyl-L-homocysteine  (cytosol)

7. RXN-9228
   6-methoxy-3-methyl-2-all-trans-heptaprenyl-1,4-benzoquinol + dioxygen + a reduced two electron carrier -> 3-demethylubiquinol-7 + H2O + an oxidized electron carrier  (cytosol)

8. 3-demethylubiquinone-7 3-O-methyltransferase
   S-adenosyl-L-methionine + 3-demethylubiquinol-7 -> H+ + ubiquinol-7 + S-adenosyl-L-homocysteine  (cytosol)
   Genes: bin_155_contig901_4270_5295_-

Subsystem: ubiquinol-7 biosynthesis (eukaryotic)